ICLAU Benito-Vaquerizo (cobra) (asuazos/Tesis_DIB): Fatty acid elongation
Organism: an organism or community that the file does not name
6 reactions and 1 gene.
The model file names no subsystems; reactions are grouped by the subsystem or pathway that their identifiers have in BiGG, VMH, KEGG or MetaCyc, so a group may be only a fragment of its pathway.

1. Acetyl-CoA:acetyl-CoA C-acetyltransferase, EC 2.3.1.16, 2.3.1.9
   Acetyl-CoA + Butyryl-CoA ⇌ coenzyme A + 3-Oxohexanoyl-CoA  (cytosol_auto)
   Genes: CAETHG_RS02035

2. Octanoyl-CoA:acetyl-CoA C-acyltransferase, EC 2.3.1.16
   Acetyl-CoA + Octanoyl-CoA ⇌ coenzyme A + 3-Oxodecanoyl-CoA  (cytosol_auto)
   Genes: CAETHG_RS02035

3. myristoyl-CoA:acetylCoA C-myristoyltransferase, EC 2.3.1.155, 2.3.1.16
   Acetyl-CoA + Myristoyl-CoA ⇌ coenzyme A + 3-Oxopalmitoyl-CoA  (cytosol_auto)
   Genes: CAETHG_RS02035

4. Decanoyl-CoA:acetyl-CoA C-acyltransferase, EC 2.3.1.16
   Acetyl-CoA + Decanoyl-CoA ⇌ coenzyme A + 3-Oxododecanoyl-CoA  (cytosol_auto)
   Genes: CAETHG_RS02035

5. Hexanoyl-CoA:acetyl-CoA C-acyltransferase, EC 2.3.1.16
   Acetyl-CoA + Hexanoyl-CoA ⇌ coenzyme A + 3-Oxooctanoyl-CoA  (cytosol_auto)
   Genes: CAETHG_RS02035

6. Lauroyl-CoA:acetyl-CoA C-acyltransferase, EC 2.3.1.16
   Acetyl-CoA + Lauroyl-CoA ⇌ coenzyme A + 3-Oxotetradecanoyl-CoA  (cytosol_auto)
   Genes: CAETHG_RS02035